Nucleotide metabolism - Fructilactobacillus sanfranciscensis
KEGG pathway lsn01232
Organism: Fructilactobacillus sanfranciscensis (Prokaryotes > Bacteria > Bacilli > Fructilactobacillus)
Derived from the reference map by orthology, which does not show that the pathway is active here.
Class: Pathway map

Guanine ribonucleotide biosynthesis, IMP => GDP,GTP (module M00050, partly present)
1. IMP => Xanthosine 5'-phosphate. IMP + NAD+ + H2O <=> Xanthosine 5'-phosphate + NADH + H+ (R01130, EC 1.1.1.205). Catalysed by IMP dehydrogenase: guaB (LSA_01820).
2. Xanthosine 5'-phosphate => GMP. ATP + Xanthosine 5'-phosphate + Ammonia <=> AMP + Diphosphate + GMP (R01230, EC 6.3.5.2). Catalysed by GMP synthase (glutamine-hydrolysing): guaA (LSA_01810). Alternatively: ATP + Xanthosine 5'-phosphate + L-Glutamine + H2O <=> AMP + Diphosphate + GMP + L-Glutamate (R01231, EC 6.3.5.2). Catalysed by GMP synthase (glutamine-hydrolysing): guaA.
3. GMP <=> GDP. ATP + GMP <=> ADP + GDP (R00332, EC 2.7.4.8). Catalysed by guanylate kinase: LSA_03170, gmk (LSA_06630).
4. GDP <=> GTP. Reaction R00330. No gene is listed for this step.

Deoxyribonucleotide biosynthesis, ADP/GDP/CDP/UDP => dATP/dGTP/dCTP/dUTP (module M00053, partly present)
1. ADP => dADP. dADP + Thioredoxin disulfide + H2O <=> Thioredoxin + ADP (R02017, EC 1.17.4.1). Catalysed by ribonucleoside-diphosphate reductase alpha chain: nrdE (LSA_04690); ribonucleoside-diphosphate reductase beta chain: nrdF (LSA_04680).
2. dADP <=> dATP. Reaction R01137. No gene is listed for this step.
3. New starting compound: GDP => dGDP. dGDP + Thioredoxin disulfide + H2O <=> GDP + Thioredoxin (R02019, EC 1.17.4.1). Catalysed by ribonucleoside-diphosphate reductase alpha chain: nrdE; ribonucleoside-diphosphate reductase beta chain: nrdF.
4. dGDP <=> dGTP. Reaction R01857. No gene is listed for this step.
5. New starting compound: CDP => dCDP. dCDP + Thioredoxin disulfide + H2O <=> Thioredoxin + CDP (R02024, EC 1.17.4.1). Catalysed by ribonucleoside-diphosphate reductase alpha chain: nrdE; ribonucleoside-diphosphate reductase beta chain: nrdF.
6. dCDP <=> dCTP. Reaction R02326. No gene is listed for this step.
7. New starting compound: UDP <=> dUDP. dUDP + Thioredoxin disulfide + H2O <=> Thioredoxin + UDP (R02018, EC 1.17.4.1). Catalysed by ribonucleoside-diphosphate reductase alpha chain: nrdE; ribonucleoside-diphosphate reductase beta chain: nrdF.
8. dUDP <=> dUTP. Reaction R02331. No gene is listed for this step.

Pyrimidine deoxyribonucleotide biosynthesis, UDP => dTTP (module M00938, partly present)
1. UDP <=> dUDP. Reaction R02018 (nrdE, nrdF), as in step 7 of module M00053.
2. dUDP <=> dUTP. Reaction R02331. No gene is listed for this step.
3. dUTP => dUMP. dUTP + H2O <=> dUMP + Diphosphate (R02100, EC 3.6.1.23). Catalysed by dUTP diphosphatase: dut (LSA_04480).
4. dUMP => dTMP. dUMP + 5,10-Methylenetetrahydrofolate <=> Dihydrofolate + dTMP (R02101, EC 2.1.1.45). Catalysed by thymidylate synthase: thyA (LSA_07500).
5. dTMP => dTDP. ATP + dTMP <=> ADP + dTDP (R02094, EC 2.7.4.9). Catalysed by dTMP kinase: tmk (LSA_04810).
6. dTDP <=> dTTP. Reaction R02093. No gene is listed for this step.

Adenine ribonucleotide biosynthesis, IMP => ADP,ATP (module M00049, partly present)
1. IMP => N6-(1,2-Dicarboxyethyl)-AMP. GTP + IMP + L-Aspartate <=> GDP + Orthophosphate + N6-(1,2-Dicarboxyethyl)-AMP (R01135, EC 6.3.4.4). Catalysed by adenylosuccinate synthase: purA (LSA_12050).
2. N6-(1,2-Dicarboxyethyl)-AMP => AMP. N6-(1,2-Dicarboxyethyl)-AMP <=> Fumarate + AMP (R01083, EC 4.3.2.2). Catalysed by adenylosuccinate lyase: purB (LSA_05720).
3. AMP <=> ADP. ATP + AMP <=> 2 ADP (R00127, EC 2.7.4.3). Catalysed by adenylate kinase: adk (LSA_11120).
4. ADP <=> ATP. Reaction R00331. No gene is listed for this step.

Pyrimidine ribonucleotide biosynthesis, UMP => UDP/UTP,CDP/CTP (module M00052, partly present)
1. UMP <=> UDP. ATP + UMP <=> ADP + UDP (R00158, EC 2.7.4.22). Catalysed by uridylate kinase: pyrH (LSA_08300).
2. UDP <=> UTP. Reaction R00156. No gene is listed for this step.
3. UTP => CTP. ATP + UTP + Ammonia <=> ADP + Orthophosphate + CTP (R00571, EC 6.3.4.2). Catalysed by CTP synthase: pyrG (LSA_04100). Alternatively: ATP + UTP + L-Glutamine + H2O <=> ADP + Orthophosphate + CTP + L-Glutamate (R00573, EC 6.3.4.2). Catalysed by CTP synthase: pyrG.
4. CTP <=> CDP. Reaction R00570. No gene is listed for this step.

Further reactions
  Adenosine => Inosine. Adenosine + H2O <=> Inosine + Ammonia (R01560, EC 3.5.4.4). Catalysed by adenosine deaminase: add (LSA_03140).
  Adenine <=> AMP. AMP + Diphosphate <=> Adenine + 5-Phospho-alpha-D-ribose 1-diphosphate (R00190, EC 2.4.2.7). Catalysed by adenine phosphoribosyltransferase: apt (LSA_09550).
  Adenine => Hypoxanthine. Adenine + H2O <=> Hypoxanthine + Ammonia (R01244, EC 3.5.4.2). Catalysed by adenine deaminase: ade1 (LSA_1p00080); adenine deaminase: LSA_1p00060.
  Hypoxanthine => IMP. IMP + Diphosphate <=> Hypoxanthine + 5-Phospho-alpha-D-ribose 1-diphosphate (R01132, EC 2.4.2.8). Catalysed by hypoxanthine phosphoribosyltransferase: LSA_04300.
  GMP => IMP. IMP + Ammonia + NADP+ <=> GMP + NADPH + H+ (R01134, EC 1.7.1.7). Catalysed by GMP reductase: guaC (LSA_12870).
  Guanine => GMP. GMP + Diphosphate <=> Guanine + 5-Phospho-alpha-D-ribose 1-diphosphate (R01229, EC 2.4.2.22, 2.4.2.8). Catalysed by hypoxanthine phosphoribosyltransferase: LSA_04300; xanthine phosphoribosyltransferase: xpt (LSA_11390).
  dGMP <=> dGDP. ATP + dGMP <=> ADP + dGDP (R02090, EC 2.7.4.8). Catalysed by guanylate kinase: LSA_03170, gmk.
  Cytosine => Uracil. Cytosine + H2O <=> Uracil + Ammonia (R00974, EC 3.5.4.1). Catalysed by cytosine/creatinine deaminase: codA (LSA_2p00480).
  Uracil => UMP. UMP + Diphosphate <=> Uracil + 5-Phospho-alpha-D-ribose 1-diphosphate (R00966, EC 2.4.2.9). Catalysed by uracil phosphoribosyltransferase: upp (LSA_09470); pyrimidine operon attenuation protein / uracil phosphoribosyltransferase: pyrR (LSA_07220).
  Uridine => UMP. ATP + Uridine <=> ADP + UMP (R00964, EC 2.7.1.48). Catalysed by uridine kinase: udk (LSA_06390).
  Uridine => UMP. GTP + Uridine <=> GDP + UMP (R00968, EC 2.7.1.48). Catalysed by uridine kinase: udk.
  Cytidine => CMP. ATP + Cytidine <=> ADP + CMP (R00513, EC 2.7.1.48). Catalysed by uridine kinase: udk.
  CMP <=> CDP. ATP + CMP <=> ADP + CDP (R00512, EC 2.7.4.25). Catalysed by CMP/dCMP kinase: cmk (LSA_07570).
  Cytidine => CMP. GTP + Cytidine <=> GDP + CMP (R00517, EC 2.7.1.48). Catalysed by uridine kinase: udk.
  dCMP => dUMP. dCMP + H2O <=> dUMP + Ammonia (R01663, EC 3.5.4.12). Catalysed by dCMP deaminase: comEB (LSA_09730).
  dUMP => dUDP. ATP + dUMP <=> ADP + dUDP (R02098, EC 2.7.4.9). Catalysed by dTMP kinase: tmk.
  Deoxyuridine => dUMP. ATP + Deoxyuridine <=> ADP + dUMP (R02099, EC 2.7.1.21). Catalysed by thymidine kinase: tdk (LSA_09520).
  dCMP <=> dCDP. ATP + dCMP <=> ADP + dCDP (R01665, EC 2.7.4.25). Catalysed by CMP/dCMP kinase: cmk.
  Thymidine => dTMP. ATP + Thymidine <=> ADP + dTMP (R01567, EC 2.7.1.21). Catalysed by thymidine kinase: tdk.
  Xanthine => Xanthosine 5'-phosphate. Xanthosine 5'-phosphate + Diphosphate <=> Xanthine + 5-Phospho-alpha-D-ribose 1-diphosphate (R02142, EC 2.4.2.22, 2.4.2.8). Catalysed by hypoxanthine phosphoribosyltransferase: LSA_04300; xanthine phosphoribosyltransferase: xpt.
  XTP => Xanthosine 5'-phosphate. XTP + H2O <=> Xanthosine 5'-phosphate + Diphosphate (R02720, EC 3.6.1.66). Catalysed by XTP/dITP diphosphohydrolase: LSA_08920.
  dITP => 2'-Deoxyinosine 5'-phosphate. dITP + H2O <=> 2'-Deoxyinosine 5'-phosphate + Diphosphate (R03531, EC 3.6.1.66). Catalysed by XTP/dITP diphosphohydrolase: LSA_08920.
  dAMP <=> dADP. ATP + dAMP <=> ADP + dADP (R01547, EC 2.7.4.3). Catalysed by adenylate kinase: adk.
  Deoxyadenosine => Deoxyinosine. Deoxyadenosine + H2O <=> Deoxyinosine + Ammonia (R02556, EC 3.5.4.4). Catalysed by adenosine deaminase: add.
